One subsystem of 290338.8 (emmamglass/ProbioticsAndWomensHealth), a genome-scale metabolic model of Citrobacter koseri ATCC BAA-895: 3 reactions and 3 genes.
The model file names no subsystems; reactions are grouped by the subsystem or pathway that their identifiers have in BiGG, VMH, KEGG or MetaCyc, so a group may be only a fragment of its pathway.
Identifiers like cko:CKO_02528 are KEGG genes, often of other species, which seem to stand in for this genome's matching genes.

1. octanoyl-[acp]:protein N6-octanoyltransferase, EC 2.3.1.181
   Apoprotein + Octanoyl-ACP <=> Protein N6-(octanoyl)lysine + H+ + ACP  (cytosol)
   Genes: cko:CKO_02528

2. ATP:lipoate adenylyltransferase, EC 2.7.7.63
   (R)-Lipoic acid + ATP => PPi + Lipoyl-AMP  (cytosol)
   Genes: cko:CKO_03402 or ece:Z5988

3. rxn07585, EC 2.7.7.63
   Lipoyl-AMP + Apoprotein <=> AMP + 2 H+ + Protein N6-(lipoyl)lysine  (cytosol)
   Genes: cko:CKO_03402 or ece:Z5988

Subsystem: Lipoic acid metabolism